Path2Models BMID000000141840: Novobiocin biosynthesis
Organism: Thermofilum pendens (strain Hrk 5)
1 reaction and 4 genes.
The model assigns no subsystems; reactions are grouped by the KEGG pathway of their KEGG reaction, so a group may be only a fragment of its pathway. Arrows are two-way because the pipeline did not curate directions.

1. L-tyrosine:2-oxoglutarate aminotransferase (MNXR32524_i), EC 2.6.1.1, 2.6.1.5, 2.6.1.57, 2.6.1.9
   2-oxoglutarate + L-tyrosine zwitterion <-> 3-(4-hydroxyphenyl)pyruvate + L-glutamate  (intracellular)
   Genes: TPEN_RS00410 [Tpen_0081] or TPEN_RS01270 [Tpen_0255] or TPEN_RS07255 [Tpen_1417] or TPEN_RS08495 [Tpen_1664]
   KEGG R00734

Genes: TPEN_RS00410, TPEN_RS01270, TPEN_RS07255, TPEN_RS08495